One subsystem of Genome-scale model of Yarrowia lipolytica W29 (yhong075-sketch/iyali26_gem), a genome-scale metabolic model of Yarrowia lipolytica: 19 reactions and 16 genes.

1. NAD kinase, EC 2.7.1.23
   NAD + ATP + H+_p+1 → NADP(+)_C21H28N7O17P3 + ADP  (mitochondria)
   Genes: COBRAProtein501 or YALI1_E32908g or YALI1_E21312g

2. NADH kinase, EC 2.7.1.86
   NADH + ATP → NADPH + ADP  (cytoplasm)
   Genes: COBRAProtein501 or YALI1_E32908g

3. NADH kinase mitochondrial, EC 2.7.1.86
   NADH + ATP → NADPH + ADP  (mitochondria)
   Genes: COBRAProtein501 or YALI1_E32908g or YALI1_E21312g

4. NAPRtase, EC 2.4.2.11, 6.3.4.21
   3 H+_p+1 + nicotinate + PRPP → diphosphate + nicotinic acid D-ribonucleotide  (mitochondria)
   Genes: YALI1_B00214g

5. nicotinate-nucleotide diphosphorylase (carboxylating), EC 2.4.2.19
   3 H+_p+1 + PRPP + quinolinate → CO2 + diphosphate + nicotinic acid D-ribonucleotide  (mitochondria)
   Genes: YALI1_E08382g

6. NAD kinase, EC 2.7.1.23
   NAD + ATP + H+_p+1 → NADP(+)_C21H28N7O17P3 + ADP  (cytoplasm)
   Genes: COBRAProtein501 or YALI1_E32908g

7. NAD synthase, EC 6.3.5.1
   H2O + L-glutamine + ATP + deamido-NAD(+) → L-glutamate + AMP + NAD + diphosphate  (cytoplasm)
   Genes: YALI1_A21156g

8. NAPRtase, EC 2.4.2.11, 6.3.4.21
   5 H+_p+1 + PRPP + nicotinate → diphosphate + nicotinate D-ribonucleotide  (cytoplasm)
   Genes: YALI1_B00214g

9. nicotinate-nucleotide adenylyltransferase, EC 2.7.7.1, 2.7.7.18
   ATP + nicotinate D-ribonucleotide → diphosphate + deamido-NAD(+)  (cytoplasm)
   Genes: COBRAProtein538 or YALI1_A20611g

10. nucleotidase (nicotinate D-ribonucleotide), EC 3.1.3.5
   H2O + nicotinate D-ribonucleotide → phosphate + nicotinate D-ribonucleoside  (cytoplasm)
   Genes: COBRAProtein871 or YALI1_C27229g

11. purine-nucleoside phosphorylase (nicotinate), EC 2.4.2.1
   phosphate + nicotinate D-ribonucleoside ⇌ H+_p+1 + nicotinate + alpha-D-ribose 1-phosphate  (cytoplasm)
   Genes: YALI1_F37714g

12. nicotinate-nucleotide diphosphorylase (carboxylating), EC 2.4.2.19
   5 H+_p+1 + PRPP + quinolinate → CO2 + diphosphate + nicotinate D-ribonucleotide  (cytoplasm)
   Genes: YALI1_E08382g

13. nucleotidase (NMN), EC 3.1.3.5
   H2O + NMN + H+_p+1 → phosphate + nicotinamide ribose  (cytoplasm)
   Genes: COBRAProtein871 or YALI1_C27229g

14. purine-nucleoside phosphorylase, EC 2.4.2.1, 2.4.2.28
   phosphate + nicotinamide ribose → H+_p+1 + nicotinamide + alpha-D-ribose 1-phosphate  (cytoplasm)
   Genes: YALI1_F05220g and YALI1_F37714g and COBRAProtein56

15. nicotinamidase, EC 3.5.1.19, 3.5.1.4
   H2O + nicotinamide → ammonium + nicotinate  (cytoplasm)
   Genes: COBRAProtein536

16. nicotinamide N-methyltransferase, EC 2.1.1.1, 2.1.1.-
   S-adenosyl-L-methionine + nicotinamide → S-adenosyl-L-homocysteine + 1-methylnicotinamide  (cytoplasm)
   Genes: COBRAProtein537

17. ribosylnicotinamide kinase, EC 2.7.1.22
   ATP + nicotinamide ribose → H+_p+1 + ADP + NMN  (cytoplasm)
   Genes: YALI1_B19348g

18. nicotinamide-nucleotide adenylyltransferase, EC 2.7.7.18, 2.7.7.1
   ATP + NMN → NAD + diphosphate  (cytoplasm)
   Genes: COBRAProtein538 or YALI1_A20611g

19. nicotinate riboside kinase, EC 2.7.1.22
   ATP + nicotinate D-ribonucleoside → H+_p+1 + ADP + nicotinate D-ribonucleotide  (cytoplasm)
   Genes: YALI1_B19348g

Subsystem: Nicotinate and nicotinamide metabolism